Fatty acid synthesis in Lachnospira nov ERR1022394
Subsystem of AGORA2 Lachnospira nov ERR1022394, a genome-scale metabolic model of Lachnospira nov ERR1022394, version 2.01. It holds 96 reactions and 13 genes.
Reactions are grouped by the subsystem they have in other AGORA2 strains.

1. 3-oxoacyl-[acyl-carrier-protein] synthase (n-C10:0) (3OAS100), EC 2.3.1.41
   H+ + Malonyl-[acyl-carrier protein] + Octanoyl-ACP (n-C8:0ACP) => 3-Oxodecanoyl-[acyl-carrier protein] + acyl carrier protein + CO2  (cytoplasm)
   Genes: (ERR1022394.contigs.RAST.CDS.1969 or ERR1022394.contigs.RAST.CDS.337) and ERR1022394.contigs.RAST.CDS.1973
   MetaNetX MNXR81380

2. 3-oxoacyl-[acyl-carrier-protein] reductase (n-C10:0) (3OAR100), EC 1.1.1.100
   3-Oxodecanoyl-[acyl-carrier protein] + H+ + NADPH <=> (R)-3-Hydroxydecanoyl-[acyl-carrier protein] + NADP+  (cytoplasm)
   Genes: ERR1022394.contigs.RAST.CDS.1247 or ERR1022394.contigs.RAST.CDS.857 or ERR1022394.contigs.RAST.CDS.1596 or ERR1022394.contigs.RAST.CDS.336 or ERR1022394.contigs.RAST.CDS.1970
   MetaNetX MNXR68183

3. 10-methyl-undecanoyl-ACPmalonyl-[acyl-carrier-protein] C-acyltransferase (decarboxylating) (3OAS10M11), EC 2.3.1.41
   10-methyl-undecanoyl-ACP + H+ + Malonyl-[acyl-carrier protein] => 12-methyl-3-oxo-tridecanoyl-ACP + acyl carrier protein + CO2  (cytoplasm)
   Genes: (ERR1022394.contigs.RAST.CDS.1969 or ERR1022394.contigs.RAST.CDS.337) and ERR1022394.contigs.RAST.CDS.1973
   MetaNetX MNXR47572

4. 12-methyl-3-oxo-tridecanoyl-ACPNADP+ oxidoreductase (3OAR12M13), EC 1.1.1.100
   12-methyl-3-oxo-tridecanoyl-ACP + H+ + NADPH <=> 12-methyl-3-hydroxy-tridecanoyl-ACP + NADP+  (cytoplasm)
   Genes: ERR1022394.contigs.RAST.CDS.1247 or ERR1022394.contigs.RAST.CDS.857 or ERR1022394.contigs.RAST.CDS.1596 or ERR1022394.contigs.RAST.CDS.336 or ERR1022394.contigs.RAST.CDS.1970
   MetaNetX MNXR27700

5. 3-oxoacyl-[acyl-carrier-protein] synthase (n-C12:0) (3OAS120), EC 2.3.1.41
   Decanoyl-ACP (n-C10:0ACP) + H+ + Malonyl-[acyl-carrier protein] => 3-Oxododecanoyl-[acyl-carrier protein] + acyl carrier protein + CO2  (cytoplasm)
   Genes: ERR1022394.contigs.RAST.CDS.1973 and (ERR1022394.contigs.RAST.CDS.337 or ERR1022394.contigs.RAST.CDS.1969)
   MetaNetX MNXR81381

6. 3-oxoacyl-[acyl-carrier-protein] reductase (n-C12:0) (3OAR120), EC 1.1.1.100
   3-Oxododecanoyl-[acyl-carrier protein] + H+ + NADPH <=> (R)-3-Hydroxydodecanoyl-[acyl-carrier protein] + NADP+  (cytoplasm)
   Genes: ERR1022394.contigs.RAST.CDS.1596 or ERR1022394.contigs.RAST.CDS.1247 or ERR1022394.contigs.RAST.CDS.857 or ERR1022394.contigs.RAST.CDS.336 or ERR1022394.contigs.RAST.CDS.1970
   MetaNetX MNXR68184

7. 12-methyl-tridecanoyl-ACPmalonyl-[acyl-carrier-protein] C-acyltransferase (decarboxylating) (3OAS12M13), EC 2.3.1.41
   12-methyl-tridecanoyl-ACP + H+ + Malonyl-[acyl-carrier protein] => 14-methyl-3-oxo-pentadecanoyl-ACP + acyl carrier protein + CO2  (cytoplasm)
   Genes: ERR1022394.contigs.RAST.CDS.1973 and (ERR1022394.contigs.RAST.CDS.337 or ERR1022394.contigs.RAST.CDS.1969)
   MetaNetX MNXR47573

8. 14-methyl-3-oxo-pentadecanoyl-ACPNADP+ oxidoreductase (3OAR14M15), EC 1.1.1.100
   14-methyl-3-oxo-pentadecanoyl-ACP + H+ + NADPH <=> 14-methyl-3-hydroxy-pentadecanoyl-ACP + NADP+  (cytoplasm)
   Genes: ERR1022394.contigs.RAST.CDS.1247 or ERR1022394.contigs.RAST.CDS.857 or ERR1022394.contigs.RAST.CDS.1596 or ERR1022394.contigs.RAST.CDS.336 or ERR1022394.contigs.RAST.CDS.1970
   MetaNetX MNXR27704

9. 3-oxoacyl-[acyl-carrier-protein] synthase (n-C14:0) (3OAS140), EC 2.3.1.41
   Dodecanoyl-ACP (n-C12:0ACP) + H+ + Malonyl-[acyl-carrier protein] => 3-Oxotetradecanoyl-[acyl-carrier protein] + acyl carrier protein + CO2  (cytoplasm)
   Genes: ERR1022394.contigs.RAST.CDS.1973 and (ERR1022394.contigs.RAST.CDS.337 or ERR1022394.contigs.RAST.CDS.1969)
   MetaNetX MNXR81382

10. 3-oxoacyl-[acyl-carrier-protein] reductase (n-C14:0) (3OAR140), EC 1.1.1.100
   3-Oxotetradecanoyl-[acyl-carrier protein] + H+ + NADPH <=> (R)-3-Hydroxytetradecanoyl-[acyl-carrier protein] + NADP+  (cytoplasm)
   Genes: ERR1022394.contigs.RAST.CDS.1247 or ERR1022394.contigs.RAST.CDS.857 or ERR1022394.contigs.RAST.CDS.1596 or ERR1022394.contigs.RAST.CDS.336 or ERR1022394.contigs.RAST.CDS.1970
   MetaNetX MNXR68185

11. 3-oxoacyl-[acyl-carrier-protein] synthase (n-C16:0) (3OAS160), EC 2.3.1.41
   H+ + Malonyl-[acyl-carrier protein] + Myristoyl-ACP (n-C14:0ACP) => 3-Oxohexadecanoyl-[acyl-carrier protein] + acyl carrier protein + CO2  (cytoplasm)
   Genes: ERR1022394.contigs.RAST.CDS.1973 and (ERR1022394.contigs.RAST.CDS.1969 or ERR1022394.contigs.RAST.CDS.337)
   MetaNetX MNXR81383

12. 3-oxoacyl-[acyl-carrier-protein] reductase (n-C16:0) (3OAR160), EC 1.1.1.100
   3-Oxohexadecanoyl-[acyl-carrier protein] + H+ + NADPH <=> R-3-hydroxypalmitoyl-[acyl-carrier protein] + NADP+  (cytoplasm)
   Genes: ERR1022394.contigs.RAST.CDS.336 or ERR1022394.contigs.RAST.CDS.1970 or ERR1022394.contigs.RAST.CDS.857 or ERR1022394.contigs.RAST.CDS.1247 or ERR1022394.contigs.RAST.CDS.1596
   MetaNetX MNXR68186

13. 3-oxoacyl-[acyl-carrier-protein] synthase (n-C18:0) (3OAS180), EC 2.3.1.41
   H+ + Malonyl-[acyl-carrier protein] + Palmitoyl-ACP (n-C16:0ACP) => 3-Oxooctadecanoyl-[acyl-carrier protein] + acyl carrier protein + CO2  (cytoplasm)
   Genes: ERR1022394.contigs.RAST.CDS.1973 and (ERR1022394.contigs.RAST.CDS.337 or ERR1022394.contigs.RAST.CDS.1969)
   MetaNetX MNXR79893

14. 3-oxoacyl-[acyl-carrier-protein] reductase (n-C18:0) (3OAR180), EC 1.1.1.100
   3-Oxooctadecanoyl-[acyl-carrier protein] + H+ + NADPH <=> (R)-3-Hydroxyoctadecanoyl-[acyl-carrier protein] + NADP+  (cytoplasm)
   Genes: ERR1022394.contigs.RAST.CDS.336 or ERR1022394.contigs.RAST.CDS.1970 or ERR1022394.contigs.RAST.CDS.1247 or ERR1022394.contigs.RAST.CDS.857 or ERR1022394.contigs.RAST.CDS.1596
   MetaNetX MNXR27735

15. 2-methylpropionyl-ACPmalonyl-[acyl-carrier-protein] C-acyltransferase (decarboxylating) (3OAS2M3), EC 2.3.1.41
   2-methylpropionyl-ACP,isobutyryl-ACP + H+ + Malonyl-[acyl-carrier protein] => 4-methyl-3-oxo-pentanoyl-ACP + acyl carrier protein + CO2  (cytoplasm)
   Genes: (ERR1022394.contigs.RAST.CDS.337 or ERR1022394.contigs.RAST.CDS.1969) and ERR1022394.contigs.RAST.CDS.1973
   MetaNetX MNXR47568

16. 4-methyl-3-oxo-pentanoyl-ACPNADP+ oxidoreductase (3OAR4M5), EC 1.1.1.100
   4-methyl-3-oxo-pentanoyl-ACP + H+ + NADPH <=> 4-methyl-3-hydroxy-pentanoyl-ACP + NADP+  (cytoplasm)
   Genes: ERR1022394.contigs.RAST.CDS.1596 or ERR1022394.contigs.RAST.CDS.1247 or ERR1022394.contigs.RAST.CDS.857 or ERR1022394.contigs.RAST.CDS.1970 or ERR1022394.contigs.RAST.CDS.336
   MetaNetX MNXR27684

17. 3-methylbutanoyl-ACPmalonyl-[acyl-carrier-protein] C-acyltransferase (decarboxylating) (3OAS3M4), EC 2.3.1.41
   3-methylbutanoyl-ACP,isovaleryl-ACP + H+ + Malonyl-[acyl-carrier protein] => 5-methyl-3-oxo-hexanoyl-ACP + acyl carrier protein + CO2  (cytoplasm)
   Genes: (ERR1022394.contigs.RAST.CDS.337 or ERR1022394.contigs.RAST.CDS.1969) and ERR1022394.contigs.RAST.CDS.1973
   MetaNetX MNXR47561

18. 5-methyl-3-oxo-hexanoyl-ACPNADP+ oxidoreductase (3OAR5M6), EC 1.1.1.100
   5-methyl-3-oxo-hexanoyl-ACP + H+ + NADPH <=> 5-methyl-3-hydroxy-hexanoyl-ACP + NADP+  (cytoplasm)
   Genes: ERR1022394.contigs.RAST.CDS.1247 or ERR1022394.contigs.RAST.CDS.857 or ERR1022394.contigs.RAST.CDS.1596 or ERR1022394.contigs.RAST.CDS.336 or ERR1022394.contigs.RAST.CDS.1970
   MetaNetX MNXR27659

19. 5-methyl-3-hydroxy-hexanoyl-ACP hydro-lyase (3HAD5M6), EC 4.2.1.59
   5-methyl-3-hydroxy-hexanoyl-ACP => 5-methyl-trans-hex-2-enoyl-ACP + H2O  (cytoplasm)
   MetaNetX MNXR27660

20. 5mthex2eACP[c][e]:nad[c]P+ oxidoreductase (A-specific) (EAR5M6), EC 1.3.1.10
   5-methyl-trans-hex-2-enoyl-ACP + H+ + NADPH => 5-methyl-hexanoyl-ACP + NADP+  (cytoplasm)
   MetaNetX MNXR27661

21. 5-methyl-hexanoyl-ACPmalonyl-[acyl-carrier-protein] C-acyltransferase (decarboxylating) (3OAS5M6), EC 2.3.1.41
   5-methyl-hexanoyl-ACP + H+ + Malonyl-[acyl-carrier protein] => 7-methyl-3-oxo-octanoyl-ACP + acyl carrier protein + CO2  (cytoplasm)
   Genes: ERR1022394.contigs.RAST.CDS.1973 and (ERR1022394.contigs.RAST.CDS.337 or ERR1022394.contigs.RAST.CDS.1969)
   MetaNetX MNXR47562

22. 7-methyl-3-oxo-octanoyl-ACPNADP+ oxidoreductase (3OAR7M8), EC 1.1.1.100
   7-methyl-3-oxo-octanoyl-ACP + H+ + NADPH <=> 7-methyl-3-hydroxy-octanoyl-ACP + NADP+  (cytoplasm)
   Genes: ERR1022394.contigs.RAST.CDS.1596 or ERR1022394.contigs.RAST.CDS.857 or ERR1022394.contigs.RAST.CDS.1247 or ERR1022394.contigs.RAST.CDS.336 or ERR1022394.contigs.RAST.CDS.1970
   MetaNetX MNXR27663

23. 7-methyl-3-hydroxy-octanoyl-ACP hydro-lyase (3HAD7M8), EC 4.2.1.59
   7-methyl-3-hydroxy-octanoyl-ACP => 7-methyl-trans-oct-2-enoyl-ACP + H2O  (cytoplasm)
   MetaNetX MNXR27664

24. 7mtoct2eACP[c][e]:nad[c]P+ oxidoreductase (A-specific) (EAR7M8), EC 1.3.1.10
   7-methyl-trans-oct-2-enoyl-ACP + H+ + NADPH => 7-methyl-octanoyl-ACP + NADP+  (cytoplasm)
   MetaNetX MNXR27665

25. 7-methyl-octanoyl-ACPmalonyl-[acyl-carrier-protein] C-acyltransferase (decarboxylating) (3OAS7M8), EC 2.3.1.41
   7-methyl-octanoyl-ACP + H+ + Malonyl-[acyl-carrier protein] => 9-methyl-3-oxo-decanoyl-ACP + acyl carrier protein + CO2  (cytoplasm)
   Genes: (ERR1022394.contigs.RAST.CDS.1969 or ERR1022394.contigs.RAST.CDS.337) and ERR1022394.contigs.RAST.CDS.1973
   MetaNetX MNXR47563

26. 9-methyl-3-oxo-decanoyl-ACPNADP+ oxidoreductase (3OAR9M10), EC 1.1.1.100
   9-methyl-3-oxo-decanoyl-ACP + H+ + NADPH <=> 9-methyl-3-hydroxy-decanoyl-ACP + NADP+  (cytoplasm)
   Genes: ERR1022394.contigs.RAST.CDS.1247 or ERR1022394.contigs.RAST.CDS.857 or ERR1022394.contigs.RAST.CDS.1596 or ERR1022394.contigs.RAST.CDS.1970 or ERR1022394.contigs.RAST.CDS.336
   MetaNetX MNXR27667

27. 9-methyl-3-hydroxy-decanoyl-ACP hydro-lyase (3HAD9M10), EC 4.2.1.59
   9-methyl-3-hydroxy-decanoyl-ACP => 9-methyl-trans-dec-2-enoyl-ACP + H2O  (cytoplasm)
   MetaNetX MNXR27668

28. 9mtdec2eACP[c][e]:nad[c]P+ oxidoreductase (A-specific (EAR9M10), EC 1.3.1.10
   9-methyl-trans-dec-2-enoyl-ACP + H+ + NADPH => 9-methyl-decanoyl-ACP + NADP+  (cytoplasm)
   MetaNetX MNXR27669

29. 9-methyl-decanoyl-ACPmalonyl-[acyl-carrier-protein] C-acyltransferase (decarboxylating) (3OAS9M10), EC 2.3.1.41
   9-methyl-decanoyl-ACP + H+ + Malonyl-[acyl-carrier protein] => 11-methyl-3-oxo-dodecanoyl-ACP + acyl carrier protein + CO2  (cytoplasm)
   Genes: (ERR1022394.contigs.RAST.CDS.1969 or ERR1022394.contigs.RAST.CDS.337) and ERR1022394.contigs.RAST.CDS.1973
   MetaNetX MNXR47564

30. 11-methyl-3-oxo-dodecanoyl-ACPNADP+ oxidoreductase (3OAR11M12), EC 1.1.1.100
   11-methyl-3-oxo-dodecanoyl-ACP + H+ + NADPH <=> 11-methyl-3-hydroxy-dodecanoyl-ACP + NADP+  (cytoplasm)
   Genes: ERR1022394.contigs.RAST.CDS.1596 or ERR1022394.contigs.RAST.CDS.1247 or ERR1022394.contigs.RAST.CDS.857 or ERR1022394.contigs.RAST.CDS.336 or ERR1022394.contigs.RAST.CDS.1970
   MetaNetX MNXR27671

31. 11-methyl-3-hydroxy-dodecanoyl-ACP hydro-lyase (3HAD11M12), EC 4.2.1.59
   11-methyl-3-hydroxy-dodecanoyl-ACP => 11-methyl-trans-dodec-2-enoyl-ACP + H2O  (cytoplasm)
   MetaNetX MNXR27672

32. 11mtddec2eACP[c][e]:nad[c]P+ oxidoreductase (A-specific) (EAR11M12), EC 1.3.1.10
   11-methyl-trans-dodec-2-enoyl-ACP + H+ + NADPH => 11-methyl-dodecanoyl-ACP + NADP+  (cytoplasm)
   MetaNetX MNXR27673

33. 11-methyl-dodecanoyl-ACPmalonyl-[acyl-carrier-protein] C-acyltransferase (decarboxylating) (3OAS11M12), EC 2.3.1.41
   11-methyl-dodecanoyl-ACP + H+ + Malonyl-[acyl-carrier protein] => 13-methyl-3-oxo-tetra-decanoyl-ACP + acyl carrier protein + CO2  (cytoplasm)
   Genes: ERR1022394.contigs.RAST.CDS.1973 and (ERR1022394.contigs.RAST.CDS.1969 or ERR1022394.contigs.RAST.CDS.337)
   MetaNetX MNXR47565

34. 13-methyl-3-oxo-tetra-decanoyl-ACPNADP+ oxidoreductase (3OAR13M14), EC 1.1.1.100
   13-methyl-3-oxo-tetra-decanoyl-ACP + H+ + NADPH <=> 13-methyl-3-hydroxy-tetra-decanoyl-ACP + NADP+  (cytoplasm)
   Genes: ERR1022394.contigs.RAST.CDS.1970 or ERR1022394.contigs.RAST.CDS.336 or ERR1022394.contigs.RAST.CDS.1247 or ERR1022394.contigs.RAST.CDS.857 or ERR1022394.contigs.RAST.CDS.1596
   MetaNetX MNXR27675

35. 13-methyl-3-hydroxy-tetra-decanoyl-ACP hydro-lyase (3HAD13M14), EC 4.2.1.59
   13-methyl-3-hydroxy-tetra-decanoyl-ACP => 13-methyl-trans-tetra-dec-2-enoyl-ACP + H2O  (cytoplasm)
   MetaNetX MNXR27676

36. 13-methyl-trans-tetra-dec-2-enoyl-ACPNAD+ oxidoreductase (A-specific) (EAR13M14x), EC 1.3.1.9
   13-methyl-trans-tetra-dec-2-enoyl-ACP + H+ + NADH => 13-methyl-tetra-decanoyl-ACP + NAD+  (cytoplasm)
   MetaNetX MNXR27717

37. 13-methyl-tetra-decanoyl-ACPmalonyl-[acyl-carrier-protein] C-acyltransferase (decarboxylating) (3OAS13M14), EC 2.3.1.41
   13-methyl-tetra-decanoyl-ACP + H+ + Malonyl-[acyl-carrier protein] => 15-methyl-3-oxo-hexa-decanoyl-ACP + acyl carrier protein + CO2  (cytoplasm)
   Genes: ERR1022394.contigs.RAST.CDS.1973 and (ERR1022394.contigs.RAST.CDS.1969 or ERR1022394.contigs.RAST.CDS.337)
   MetaNetX MNXR47566

38. 15-methyl-3-oxo-hexa-decanoyl-ACPNADP+ oxidoreductase (3OAR15M16), EC 1.1.1.100
   15-methyl-3-oxo-hexa-decanoyl-ACP + H+ + NADPH <=> 15-methyl-3-hydroxy-hexa-decanoyl-ACP + NADP+  (cytoplasm)
   Genes: ERR1022394.contigs.RAST.CDS.1596 or ERR1022394.contigs.RAST.CDS.1247 or ERR1022394.contigs.RAST.CDS.857 or ERR1022394.contigs.RAST.CDS.1970 or ERR1022394.contigs.RAST.CDS.336
   MetaNetX MNXR27679

39. 15-methyl-3-hydroxy-hexa-decanoyl-ACP hydro-lyase (3HAD15M16), EC 4.2.1.59
   15-methyl-3-hydroxy-hexa-decanoyl-ACP => 15-methyl-trans-hexa-dec-2-enoyl-ACP + H2O  (cytoplasm)
   MetaNetX MNXR27680

40. 15-methyl-trans-hexa-dec-2-enoyl-ACPNAD+ oxidoreductase (A-specific) (EAR15M16x), EC 1.3.1.9
   15-methyl-trans-hexa-dec-2-enoyl-ACP + H+ + NADH => 15-methyl-hexa-decanoyl-ACP + NAD+  (cytoplasm)
   MetaNetX MNXR27718

41. 4-methyl-3-oxo-hexanoyl-ACPmalonyl-[acyl-carrier-protein] C-acyltransferase (decarboxylating) (3OAS4M3O6), EC 2.3.1.41
   2-methylbutanoyl-ACP,2-methylbutyryl-ACP + H+ + Malonyl-[acyl-carrier protein] => 4-methyl-3-oxo-hexanoyl-ACP + acyl carrier protein + CO2  (cytoplasm)
   Genes: (ERR1022394.contigs.RAST.CDS.1969 or ERR1022394.contigs.RAST.CDS.337) and ERR1022394.contigs.RAST.CDS.1973
   MetaNetX MNXR47554

42. 4-methyl-3-oxo-hexanoyl-ACPNADP+ oxidoreductase (3OAR4M6), EC 1.1.1.100
   4-methyl-3-oxo-hexanoyl-ACP + H+ + NADPH <=> 4-methyl-3-hydroxy-hexanoyl-ACP + NADP+  (cytoplasm)
   Genes: ERR1022394.contigs.RAST.CDS.1596 or ERR1022394.contigs.RAST.CDS.857 or ERR1022394.contigs.RAST.CDS.1247 or ERR1022394.contigs.RAST.CDS.1970 or ERR1022394.contigs.RAST.CDS.336
   MetaNetX MNXR27634

43. 4-methyl-3-hydroxy-hexanoyl-ACP hydro-lyase (3HAD4M6), EC 4.2.1.59
   4-methyl-3-hydroxy-hexanoyl-ACP => 4-methyl-trans-hex-2-enoyl-ACP + H2O  (cytoplasm)
   MetaNetX MNXR27635

44. 4mthex2eACP[c][e]:nad[c]P+ oxidoreductase (A-specific) (EAR4M6), EC 1.3.1.10
   4-methyl-trans-hex-2-enoyl-ACP + H+ + NADPH => 4-methyl-hexanoyl-ACP + NADP+  (cytoplasm)
   MetaNetX MNXR27636

45. 4-methyl-hexanoyl-ACPmalonyl-[acyl-carrier-protein] C-acyltransferase (decarboxylating) (3OAS4M6), EC 2.3.1.41
   4-methyl-hexanoyl-ACP + H+ + Malonyl-[acyl-carrier protein] => 6-methyl-3-oxo-octanoyl-ACP + acyl carrier protein + CO2  (cytoplasm)
   Genes: ERR1022394.contigs.RAST.CDS.1973 and (ERR1022394.contigs.RAST.CDS.1969 or ERR1022394.contigs.RAST.CDS.337)
   MetaNetX MNXR47555

46. 6-methyl-3-oxo-octanoyl-ACPNADP+ oxidoreductase (3OAR6M8), EC 1.1.1.100
   6-methyl-3-oxo-octanoyl-ACP + H+ + NADPH <=> 6-methyl-3-hydroxy-octanoyl-ACP + NADP+  (cytoplasm)
   Genes: ERR1022394.contigs.RAST.CDS.857 or ERR1022394.contigs.RAST.CDS.1247 or ERR1022394.contigs.RAST.CDS.1596 or ERR1022394.contigs.RAST.CDS.1970 or ERR1022394.contigs.RAST.CDS.336
   MetaNetX MNXR27638

47. 6-methyl-3-hydroxy-octanoyl-ACP hydro-lyase (3HAD6M8), EC 4.2.1.59
   6-methyl-3-hydroxy-octanoyl-ACP => 6-methyl-trans-oct-2-enoyl-ACP + H2O  (cytoplasm)
   MetaNetX MNXR27639

48. 6mtoct2eACP[c][e]:nad[c]P+ oxidoreductase (A-specific) (EAR6M8), EC 1.3.1.10
   6-methyl-trans-oct-2-enoyl-ACP + H+ + NADPH => 6-methyl-octanoyl-ACP + NADP+  (cytoplasm)
   MetaNetX MNXR27640

49. 6-methyl-octanoyl-ACPmalonyl-[acyl-carrier-protein] C-acyltransferase (decarboxylating) (3OAS6M8), EC 2.3.1.41
   6-methyl-octanoyl-ACP + H+ + Malonyl-[acyl-carrier protein] => 8-methyl-3-oxo-decanoyl-ACP + acyl carrier protein + CO2  (cytoplasm)
   Genes: ERR1022394.contigs.RAST.CDS.1973 and (ERR1022394.contigs.RAST.CDS.1969 or ERR1022394.contigs.RAST.CDS.337)
   MetaNetX MNXR47556

50. 8-methyl-3-oxo-decanoyl-ACPNADP+ oxidoreductase (3OAR8M10), EC 1.1.1.100
   8-methyl-3-oxo-decanoyl-ACP + H+ + NADPH <=> 8-methyl-3-hydroxy-decanoyl-ACP + NADP+  (cytoplasm)
   Genes: ERR1022394.contigs.RAST.CDS.336 or ERR1022394.contigs.RAST.CDS.1970 or ERR1022394.contigs.RAST.CDS.857 or ERR1022394.contigs.RAST.CDS.1247 or ERR1022394.contigs.RAST.CDS.1596
   MetaNetX MNXR27642

51. 8-methyl-3-hydroxy-decanoyl-ACP hydro-lyase (3HAD8M10), EC 4.2.1.59
   8-methyl-3-hydroxy-decanoyl-ACP => 8-methyl-trans-dec-2-enoyl-ACP + H2O  (cytoplasm)
   MetaNetX MNXR27643

52. 8mtdec2eACP[c][e]:nad[c]P+ oxidoreductase (A-specific) (EAR8M10), EC 1.3.1.10
   8-methyl-trans-dec-2-enoyl-ACP + H+ + NADPH => 8-methyl-decanoyl-ACP + NADP+  (cytoplasm)
   MetaNetX MNXR27644

53. 8-methyl-decanoyl-ACPmalonyl-[acyl-carrier-protein] C-acyltransferase (decarboxylating) (3OAS8M10), EC 2.3.1.41
   8-methyl-decanoyl-ACP + H+ + Malonyl-[acyl-carrier protein] => 10-methyl-3-oxo-dodecanoyl-ACP + acyl carrier protein + CO2  (cytoplasm)
   Genes: (ERR1022394.contigs.RAST.CDS.337 or ERR1022394.contigs.RAST.CDS.1969) and ERR1022394.contigs.RAST.CDS.1973
   MetaNetX MNXR47557

54. 10-methyl-3-oxo-dodecanoyl-ACPNADP+ oxidoreductase (3OAR10M12), EC 1.1.1.100
   10-methyl-3-oxo-dodecanoyl-ACP + H+ + NADPH <=> 10-methyl-3-hydroxy-dodecanoyl-ACP + NADP+  (cytoplasm)
   Genes: ERR1022394.contigs.RAST.CDS.336 or ERR1022394.contigs.RAST.CDS.1970 or ERR1022394.contigs.RAST.CDS.857 or ERR1022394.contigs.RAST.CDS.1247 or ERR1022394.contigs.RAST.CDS.1596
   MetaNetX MNXR27646

55. 10-methyl-3-hydroxy-dodecanoyl-ACP hydro-lyase (3HAD10M12), EC 4.2.1.59
   10-methyl-3-hydroxy-dodecanoyl-ACP => 10-methyl-trans-dodec-2-enoyl-ACP + H2O  (cytoplasm)
   MetaNetX MNXR27647

56. 10mtddec2eACP[c][e]:nad[c]P+ oxidoreductase (A-specific) (EAR10M12), EC 1.3.1.10
   10-methyl-trans-dodec-2-enoyl-ACP + H+ + NADPH => 10-methyl-dodecanoyl-ACP + NADP+  (cytoplasm)
   MetaNetX MNXR27648

57. 10-methyl-dodecanoyl-ACPmalonyl-[acyl-carrier-protein] C-acyltransferase (decarboxylating) (3OAS10M12), EC 2.3.1.41
   10-methyl-dodecanoyl-ACP + H+ + Malonyl-[acyl-carrier protein] => 12-methyl-3-oxo-tetra-decanoyl-ACP + acyl carrier protein + CO2  (cytoplasm)
   Genes: ERR1022394.contigs.RAST.CDS.1973 and (ERR1022394.contigs.RAST.CDS.1969 or ERR1022394.contigs.RAST.CDS.337)
   MetaNetX MNXR47558

58. 12-methyl-3-oxo-tetra-decanoyl-ACPNADP+ oxidoreductase (3OAR12M14), EC 1.1.1.100
   12-methyl-3-oxo-tetra-decanoyl-ACP + H+ + NADPH <=> 12-methyl-3-hydroxy-tetra-decanoyl-ACP + NADP+  (cytoplasm)
   Genes: ERR1022394.contigs.RAST.CDS.1596 or ERR1022394.contigs.RAST.CDS.857 or ERR1022394.contigs.RAST.CDS.1247 or ERR1022394.contigs.RAST.CDS.1970 or ERR1022394.contigs.RAST.CDS.336
   MetaNetX MNXR27650

59. 12-methyl-3-hydroxy-tetra-decanoyl-ACP hydro-lyase (3HAD12M14), EC 4.2.1.59
   12-methyl-3-hydroxy-tetra-decanoyl-ACP => 12-methyl-trans-tetra-dec-2-enoyl-ACP + H2O  (cytoplasm)
   MetaNetX MNXR27651

60. 12mtmrs2eACP[c][e]:nad[c]P+ oxidoreductase (A-specific) (EAR12M14), EC 1.3.1.10
   12-methyl-trans-tetra-dec-2-enoyl-ACP + H+ + NADPH => 12-methyl-tetra-decanoyl-ACP + NADP+  (cytoplasm)
   MetaNetX MNXR27652

61. 12-methyl-tetra-decanoyl-ACPmalonyl-[acyl-carrier-protein] C-acyltransferase (decarboxylating) (3OAS12M14), EC 2.3.1.41
   12-methyl-tetra-decanoyl-ACP + H+ + Malonyl-[acyl-carrier protein] => 14-methyl-3-oxo-hexa-decanoyl-ACP + acyl carrier protein + CO2  (cytoplasm)
   Genes: ERR1022394.contigs.RAST.CDS.1973 and (ERR1022394.contigs.RAST.CDS.337 or ERR1022394.contigs.RAST.CDS.1969)
   MetaNetX MNXR47559

62. 14-methyl-3-oxo-hexa-decanoyl-ACPNADP+ oxidoreductase (3OAR14M16), EC 1.1.1.100
   14-methyl-3-oxo-hexa-decanoyl-ACP + H+ + NADPH <=> 14-methyl-3-hydroxy-hexa-decanoyl-ACP + NADP+  (cytoplasm)
   Genes: ERR1022394.contigs.RAST.CDS.1970 or ERR1022394.contigs.RAST.CDS.336 or ERR1022394.contigs.RAST.CDS.1247 or ERR1022394.contigs.RAST.CDS.857 or ERR1022394.contigs.RAST.CDS.1596
   MetaNetX MNXR27654

63. 14-methyl-3-hydroxy-hexa-decanoyl-ACP hydro-lyase (3HAD14M16), EC 4.2.1.59
   14-methyl-3-hydroxy-hexa-decanoyl-ACP => 14-methyl-trans-hexa-dec-2-enoyl-ACP + H2O  (cytoplasm)
   MetaNetX MNXR27655

64. 14mtpalm2eACP[c][e]:nad[c]P+ oxidoreductase (A-specific) (EAR14M16), EC 1.3.1.10
   14-methyl-trans-hexa-dec-2-enoyl-ACP + H+ + NADPH => 14-methyl-hexa-decanoyl-ACP + NADP+  (cytoplasm)
   MetaNetX MNXR27656

65. 4-methyl-pentanoyl-ACPmalonyl-[acyl-carrier-protein] C-acyltransferase (decarboxylating) (3OAS4M5), EC 2.3.1.41
   4-methyl-pentanoyl-ACP + H+ + Malonyl-[acyl-carrier protein] => 6-methyl-3-oxo-heptanoyl-ACP + acyl carrier protein + CO2  (cytoplasm)
   Genes: (ERR1022394.contigs.RAST.CDS.1969 or ERR1022394.contigs.RAST.CDS.337) and ERR1022394.contigs.RAST.CDS.1973
   MetaNetX MNXR47569

66. 6-methyl-3-oxo-heptanoyl-ACPNADP+ oxidoreductase (3OAR6M7), EC 1.1.1.100
   6-methyl-3-oxo-heptanoyl-ACP + H+ + NADPH <=> 6-methyl-3-hydroxy-heptanoyl-ACP + NADP+  (cytoplasm)
   Genes: ERR1022394.contigs.RAST.CDS.336 or ERR1022394.contigs.RAST.CDS.1970 or ERR1022394.contigs.RAST.CDS.1596 or ERR1022394.contigs.RAST.CDS.1247 or ERR1022394.contigs.RAST.CDS.857
   MetaNetX MNXR27688

67. 3-oxoacyl-[acyl-carrier-protein] synthase (n-C6:0) (3OAS60), EC 2.3.1.41
   Butyryl-ACP (n-C4:0ACP) + H+ + Malonyl-[acyl-carrier protein] => 3-Oxohexanoyl-[acyl-carrier protein] + acyl carrier protein + CO2  (cytoplasm)
   Genes: ERR1022394.contigs.RAST.CDS.1973 and (ERR1022394.contigs.RAST.CDS.1969 or ERR1022394.contigs.RAST.CDS.337)
   MetaNetX MNXR81385

68. 3-oxoacyl-[acyl-carrier-protein] reductase (n-C6:0) (3OAR60), EC 1.1.1.100
   3-Oxohexanoyl-[acyl-carrier protein] + H+ + NADPH <=> (R)-3-Hydroxyhexanoyl-[acyl-carrier protein] + NADP+  (cytoplasm)
   Genes: ERR1022394.contigs.RAST.CDS.336 or ERR1022394.contigs.RAST.CDS.1970 or ERR1022394.contigs.RAST.CDS.1596 or ERR1022394.contigs.RAST.CDS.857 or ERR1022394.contigs.RAST.CDS.1247
   MetaNetX MNXR68190

69. 6-methyl-heptanoyl-ACPmalonyl-[acyl-carrier-protein] C-acyltransferase (decarboxylating) (3OAS6M7), EC 2.3.1.41
   6-methyl-heptanoyl-ACP + H+ + Malonyl-[acyl-carrier protein] => 8-methyl-3-oxo-nonanoyl-ACP + acyl carrier protein + CO2  (cytoplasm)
   Genes: (ERR1022394.contigs.RAST.CDS.337 or ERR1022394.contigs.RAST.CDS.1969) and ERR1022394.contigs.RAST.CDS.1973
   MetaNetX MNXR47570

70. 8-methyl-3-oxo-nonanoyl-ACPNADP+ oxidoreductase (3OAR8M9), EC 1.1.1.100
   8-methyl-3-oxo-nonanoyl-ACP + H+ + NADPH <=> 8-methyl-3-hydroxy-nonanoyl-ACP + NADP+  (cytoplasm)
   Genes: ERR1022394.contigs.RAST.CDS.1596 or ERR1022394.contigs.RAST.CDS.1247 or ERR1022394.contigs.RAST.CDS.857 or ERR1022394.contigs.RAST.CDS.336 or ERR1022394.contigs.RAST.CDS.1970
   MetaNetX MNXR27692

71. 3-oxoacyl-[acyl-carrier-protein] synthase (n-C8:0) (3OAS80), EC 2.3.1.41
   H+ + Hexanoyl-ACP (n-C6:0ACP) + Malonyl-[acyl-carrier protein] => 3-Oxooctanoyl-[acyl-carrier protein] + acyl carrier protein + CO2  (cytoplasm)
   Genes: (ERR1022394.contigs.RAST.CDS.337 or ERR1022394.contigs.RAST.CDS.1969) and ERR1022394.contigs.RAST.CDS.1973
   MetaNetX MNXR81386

72. 3-oxoacyl-[acyl-carrier-protein] reductase (n-C8:0) (3OAR80), EC 1.1.1.100
   3-Oxooctanoyl-[acyl-carrier protein] + H+ + NADPH <=> (R)-3-Hydroxyoctanoyl-[acyl-carrier protein] + NADP+  (cytoplasm)
   Genes: ERR1022394.contigs.RAST.CDS.1970 or ERR1022394.contigs.RAST.CDS.336 or ERR1022394.contigs.RAST.CDS.1596 or ERR1022394.contigs.RAST.CDS.1247 or ERR1022394.contigs.RAST.CDS.857
   MetaNetX MNXR68191

73. 8-methyl-nonanoyl-ACPmalonyl-[acyl-carrier-protein] C-acyltransferase (decarboxylating) (3OAS8M9), EC 2.3.1.41
   8-methyl-nonanoyl-ACP + H+ + Malonyl-[acyl-carrier protein] => 10-methyl-3-oxo-undecanoyl-ACP + acyl carrier protein + CO2  (cytoplasm)
   Genes: ERR1022394.contigs.RAST.CDS.1973 and (ERR1022394.contigs.RAST.CDS.337 or ERR1022394.contigs.RAST.CDS.1969)
   MetaNetX MNXR47571

74. 10-methyl-3-oxo-undecanoyl-ACPNADP+ oxidoreductase (3OAR10M11), EC 1.1.1.100
   10-methyl-3-oxo-undecanoyl-ACP + H+ + NADPH <=> 10-methyl-3-hydroxy-undecanoyl-ACP + NADP+  (cytoplasm)
   Genes: ERR1022394.contigs.RAST.CDS.1596 or ERR1022394.contigs.RAST.CDS.1247 or ERR1022394.contigs.RAST.CDS.857 or ERR1022394.contigs.RAST.CDS.1970 or ERR1022394.contigs.RAST.CDS.336
   MetaNetX MNXR27696

75. Fatty-Acid- Coenzyme A Ligase (Tetradecanoate) (FACOAL140i), EC 6.2.1.3
   ATP + CoA + tetradecanoate (n-C14:0) => AMP + Diphosphate + Tetradecanoyl-CoA (n-C14:0CoA)  (cytoplasm)
   Genes: ERR1022394.contigs.RAST.CDS.1194 or ERR1022394.contigs.RAST.CDS.671 or ERR1022394.contigs.RAST.CDS.2127 or ERR1022394.contigs.RAST.CDS.1422

76. C160 Fatty Acid Activation (FACOAL160i), EC 6.2.1.3
   ATP + CoA + Hexadecanoate (n-C16:0) => AMP + Palmitoyl-CoA (n-C16:0CoA) + Diphosphate  (cytoplasm)
   Genes: ERR1022394.contigs.RAST.CDS.2127 or ERR1022394.contigs.RAST.CDS.1422 or ERR1022394.contigs.RAST.CDS.1194 or ERR1022394.contigs.RAST.CDS.671

77. Fatty-Acid- Coenzyme A Ligase (Hexadecenoate) (FACOAL161)
   ATP + CoA + Hexadecenoate (n-C16:1) <=> AMP + Hexadecenoyl-CoA (n-C16:1CoA) + Diphosphate  (cytoplasm)
   Genes: ERR1022394.contigs.RAST.CDS.2127 or ERR1022394.contigs.RAST.CDS.1422 or ERR1022394.contigs.RAST.CDS.671 or ERR1022394.contigs.RAST.CDS.1194
   MetaNetX MNXR99156

78. C180 Fatty Acid Activation (FACOAL180i), EC 6.2.1.3
   ATP + CoA + octadecanoate (n-C18:0) => AMP + Diphosphate + Stearoyl-CoA (n-C18:0CoA)  (cytoplasm)
   Genes: ERR1022394.contigs.RAST.CDS.671 or ERR1022394.contigs.RAST.CDS.1194 or ERR1022394.contigs.RAST.CDS.1422 or ERR1022394.contigs.RAST.CDS.2127

79. C181 Fatty Acid Activation (FACOAL181i), EC 6.2.1.3
   ATP + CoA + octadecenoate (n-C18:1) => AMP + Octadecenoyl-CoA (n-C18:1CoA) + Diphosphate  (cytoplasm)
   Genes: ERR1022394.contigs.RAST.CDS.2127 or ERR1022394.contigs.RAST.CDS.1422 or ERR1022394.contigs.RAST.CDS.671 or ERR1022394.contigs.RAST.CDS.1194

80. fatty-acid--CoA ligase (ANTEISO15) (FACOALAI15), EC 6.2.1.3
   ATP + CoA + Fatty acid (Anteiso-C15:0) <=> fa4coa,Anteiso-C15:0 CoA Anteisopentadecanoyl-CoA + AMP + Diphosphate  (cytoplasm)
   Genes: ERR1022394.contigs.RAST.CDS.1422 or ERR1022394.contigs.RAST.CDS.2127 or ERR1022394.contigs.RAST.CDS.671 or ERR1022394.contigs.RAST.CDS.1194
   MetaNetX MNXR27602

81. fatty-acid--CoA ligase (ANTEISO17) (FACOALAI17), EC 6.2.1.3
   ATP + CoA + Fatty acid (Anteiso-C17:0) <=> fa12coa,Anteiso-C17:0 CoA Anteisoheptadecanoyl-CoA + AMP + Diphosphate  (cytoplasm)
   Genes: ERR1022394.contigs.RAST.CDS.671 or ERR1022394.contigs.RAST.CDS.1194 or ERR1022394.contigs.RAST.CDS.2127 or ERR1022394.contigs.RAST.CDS.1422
   MetaNetX MNXR27605

82. fatty-acid--CoA ligase (ISO14) (FACOALI14), EC 6.2.1.3
   ATP + CoA + Fatty acid (Iso-C14:0) <=> AMP + fa1coa,Iso-C14:0 CoA Isotetradecanoyl-CoA + Diphosphate  (cytoplasm)
   Genes: ERR1022394.contigs.RAST.CDS.1194 or ERR1022394.contigs.RAST.CDS.671 or ERR1022394.contigs.RAST.CDS.2127 or ERR1022394.contigs.RAST.CDS.1422
   MetaNetX MNXR27601

83. fatty-acid--CoA ligase (ISO15) (FACOALI15), EC 6.2.1.3
   ATP + CoA + Fatty acid (Iso-C15:0) <=> AMP + fa3coa,Iso-C15:0 CoA Isopentadecanoyl-CoA + Diphosphate  (cytoplasm)
   Genes: ERR1022394.contigs.RAST.CDS.671 or ERR1022394.contigs.RAST.CDS.1194 or ERR1022394.contigs.RAST.CDS.2127 or ERR1022394.contigs.RAST.CDS.1422
   MetaNetX MNXR27603

84. fatty-acid--CoA ligase (ISO16) (FACOALI16), EC 6.2.1.3
   ATP + CoA + Fatty acid (iso-C16:0) <=> AMP + fa6coa,Iso-C16:0 CoA Isohexadecanoyl-CoA + Diphosphate  (cytoplasm)
   Genes: ERR1022394.contigs.RAST.CDS.1422 or ERR1022394.contigs.RAST.CDS.2127 or ERR1022394.contigs.RAST.CDS.671 or ERR1022394.contigs.RAST.CDS.1194
   MetaNetX MNXR27604

85. fatty-acid--CoA ligase (ISO17) (FACOALI17), EC 6.2.1.3
   ATP + CoA + Fatty acid (Iso-C17:0) <=> AMP + fa11coa, Iso-C17:0 CoA Isoheptadecanoyl-CoA + Diphosphate  (cytoplasm)
   Genes: ERR1022394.contigs.RAST.CDS.671 or ERR1022394.contigs.RAST.CDS.1194 or ERR1022394.contigs.RAST.CDS.1422 or ERR1022394.contigs.RAST.CDS.2127
   MetaNetX MNXR27606

86. 3-hydroxyacyl-CoA dehydrogenase (acetoacetyl-CoA) (HACD1), EC 1.1.1.35
   Acetoacetyl-CoA + H+ + NADH <=> (S)-3-hydroxybutanoyl-CoA(4-) + NAD+  (cytoplasm)
   Genes: ERR1022394.contigs.RAST.CDS.966 and unknown gene
   MetaNetX MNXR2899

87. 3-hydroxyacyl-CoA dehydrogenase (3-oxohexanoyl-CoA) (HACD2), EC 1.1.1.35
   3-Oxohexanoyl-CoA + H+ + NADH <=> (S)-3-Hydroxyhexanoyl-CoA + NAD+  (cytoplasm)
   Genes: ERR1022394.contigs.RAST.CDS.966 and unknown gene
   MetaNetX MNXR2901

88. 3-hydroxyacyl-CoA dehydrogenase (3-oxooctanoyl-CoA) (HACD3), EC 1.1.1.35
   3-Oxooctanoyl-CoA + H+ + NADH <=> (S)-3-Hydroxyoctanoyl-CoA + NAD+  (cytoplasm)
   Genes: ERR1022394.contigs.RAST.CDS.966 and unknown gene
   MetaNetX MNXR2902

89. 3-hydroxyacyl-CoA dehydrogenase (3-oxodecanoyl-CoA) (HACD4), EC 1.1.1.35
   3-Oxodecanoyl-CoA + H+ + NADH <=> (S)-3-Hydroxydecanoyl-CoA + NAD+  (cytoplasm)
   Genes: unknown gene and ERR1022394.contigs.RAST.CDS.966
   MetaNetX MNXR2903

90. 3-hydroxyacyl-CoA dehydrogenase (3-oxododecanoyl-CoA) (HACD5), EC 1.1.1.35
   3-Oxododecanoyl-CoA + H+ + NADH <=> (S)-3-Hydroxydodecanoyl-CoA + NAD+  (cytoplasm)
   Genes: unknown gene and ERR1022394.contigs.RAST.CDS.966
   MetaNetX MNXR2904

91. 3-hydroxyacyl-CoA dehydrogenase (3-oxotetradecanoyl-CoA) (HACD6), EC 1.1.1.35
   3-Oxotetradecanoyl-CoA + H+ + NADH <=> (S)-3-Hydroxytetradecanoyl-CoA + NAD+  (cytoplasm)
   Genes: unknown gene and ERR1022394.contigs.RAST.CDS.966
   MetaNetX MNXR2905

92. 3-hydroxyacyl-CoA dehydrogenase (3-oxohexadecanoyl-CoA) (HACD7), EC 1.1.1.35
   3-oxopalmitoyl-CoA(4-) + H+ + NADH <=> (S)-3-Hydroxyhexadecanoyl-CoA + NAD+  (cytoplasm)
   Genes: unknown gene and ERR1022394.contigs.RAST.CDS.966
   MetaNetX MNXR2906

93. 3-hydroxyacyl-CoA dehydrogenase (2-Methylacetoacetyl-CoA) (HACD9), EC 1.1.1.35
   (2S,3S)-3-hydroxy-2-methylbutanoyl-CoA(4-) + NAD+ <=> 2-methylacetoacetyl-CoA(4-) + H+ + NADH  (cytoplasm)
   Genes: unknown gene and ERR1022394.contigs.RAST.CDS.966
   MetaNetX MNXR2909

94. 3-hydroxyadipyl-CoA dehydrogenase (NADH) (HADPCOADH3), EC 1.1.1.35
   (3S)-3-Hydroxyadipyl-CoA + NAD+ => H+ + NADH + 3-Oxoadipyl-CoA  (cytoplasm)
   Genes: unknown gene and ERR1022394.contigs.RAST.CDS.966
   MetaNetX MNXR60328

95. beta-ketoacyl-ACP synthase (KAS14), EC 2.3.1.41
   Acetyl-ACP + H+ + Malonyl-[acyl-carrier protein] => acyl carrier protein + Acetoacetyl-ACP + CO2  (cytoplasm)
   Genes: (ERR1022394.contigs.RAST.CDS.1969 or ERR1022394.contigs.RAST.CDS.337) and ERR1022394.contigs.RAST.CDS.1973
   MetaNetX MNXR83172

96. 3-oxoacyl-[acyl-carrier-protein] reductase (n-C4:0) (3OAR40), EC 1.1.1.100
   Acetoacetyl-ACP + H+ + NADPH <=> (3R)-3-Hydroxyacyl-[acyl-carrier protein] + NADP+  (cytoplasm)
   Genes: ERR1022394.contigs.RAST.CDS.857 or ERR1022394.contigs.RAST.CDS.1247 or ERR1022394.contigs.RAST.CDS.1596 or ERR1022394.contigs.RAST.CDS.336 or ERR1022394.contigs.RAST.CDS.1970
   MetaNetX MNXR74285